One subsystem of Pseudomonas_fluorescens_SBW25_SEED_model (auz107/DS_Lab), a genome-scale metabolic model of Pseudomonas fluorescens: 13 reactions and 12 genes.
The model file names no subsystems; reactions are grouped by the subsystem or pathway that their identifiers have in BiGG, VMH, KEGG or MetaCyc, so a group may be only a fragment of its pathway.

reaction | equation | compartment | EC | gene rule | PMID
GTP 7,8-8,9-dihydrolase | H2O + GTP => Formamidopyrimidine nucleoside triphosphate | cytosol_0 | 3.5.4.16 | (kb|g.392.peg.3104 or kb|g.392.peg.4969) or kb|g.392.peg.5339 | -
Formamidopyrimidine nucleoside triphosphate 7,8-8,9-dihydrolase | H2O + Formamidopyrimidine nucleoside triphosphate <=> H+ + 2,5-Diaminopyrimidine nucleoside triphosphate + Formate | cytosol_0 | 3.5.4.16 | (kb|g.392.peg.3104 or kb|g.392.peg.4969) or kb|g.392.peg.5339 | -
GTP 7,8-8,9-dihydrolase | 2,5-Diaminopyrimidine nucleoside triphosphate <=> 2,5-Diamino-6-(5'-triphosphoryl-3',4'-trihydroxy-2'-oxopentyl)- amino-4-oxopyrimidine | cytosol_0 | 6.-.-.- | (kb|g.392.peg.3104 or kb|g.392.peg.4969) or kb|g.392.peg.5339 | -
2-Amino-4-hydroxy-6-(erythro-1,2,3-trihydroxypropyl) | 2,5-Diamino-6-(5'-triphosphoryl-3',4'-trihydroxy-2'-oxopentyl)- amino-4-oxopyrimidine => H2O + 7,8-Dihydroneopterin 3'-triphosphate | cytosol_0 | 3.5.4.16 | (kb|g.392.peg.3104 or kb|g.392.peg.4969) or kb|g.392.peg.5339 | -
2-Amino-4-hydroxy-6-(erythro-1,2,3-trihydroxypropyl) | 3 H2O + 7,8-Dihydroneopterin 3'-triphosphate => 3 H+ + 3 Phosphate + Dihydroneopterin | cytosol_0 | 3.1.3.1 | unknown gene | -
2-Amino-4-hydroxy-6-(D-erythro-1,2,3-trihydroxypropyl)-7,8- | Dihydroneopterin <=> 6-hydroxymethyl dihydropterin + Glycolaldehyde | cytosol_0 | 4.1.2.25 | kb|g.392.peg.5362 | -
2-Amino-4-hydroxy-6-hydroxymethyl-7,8-dihydropteridine:4- | 6-hydroxymethyl dihydropterin + ABEE <=> Dihydropteroate + H2O | cytosol_0 | 2.5.1.15 | kb|g.392.peg.4944 | -
7,8-dihydropteroate:L-glutamate ligase (ADP-forming) | Dihydropteroate + ATP + L-Glutamate => H+ + Dihydrofolate + Phosphate + ADP | cytosol_0 | 6.3.2.17 | kb|g.392.peg.3981 and kb|g.392.peg.3981 | -
ATP:2-amino-4-hydroxy-6-hydroxymethyl-7,8-dihydropteridine | 6-hydroxymethyl dihydropterin + ATP <=> AMP + 2-Amino-4-hydroxy-6-hydroxymethyl-7-8-dihydropteridinediphosphate | cytosol_0 | 2.7.6.3 | kb|g.392.peg.5841 or kb|g.392.peg.4492 | -
2-Amino-4-hydroxy-6-hydroxymethyl-7,8-dihydropteridine- | 2-Amino-4-hydroxy-6-hydroxymethyl-7-8-dihydropteridinediphosphate + ABEE => Dihydropteroate + PPi | cytosol_0 | 2.5.1.15 | kb|g.392.peg.4944 | -
chorismate:L-glutamine aminotransferase | L-Glutamine + Chorismate <=> ADC + L-Glutamate | cytosol_0 | 2.6.1.85 | kb|g.392.peg.4379 or kb|g.392.peg.5368 or (kb|g.392.peg.768 or kb|g.392.peg.5368) | -
Tetrahydrofolate:L-glutamate gamma-ligase (ADP-forming) | ATP + Tetrahydrofolate + L-Glutamate => H+ + Phosphate + THF-L-glutamate + ADP | cytosol_0 | 6.3.2.17 | kb|g.392.peg.3981 and kb|g.392.peg.3981 | -
4-amino-4-deoxychorismate pyruvate-lyase | ADC => H+ + Pyruvate + ABEE | cytosol_0 | 4.1.3.38 | kb|g.392.peg.4147 | -

Genes: kb|g.392.peg.3104, kb|g.392.peg.4969, kb|g.392.peg.5339, kb|g.392.peg.4147, kb|g.392.peg.3981, kb|g.392.peg.4944, kb|g.392.peg.5362, kb|g.392.peg.5841, kb|g.392.peg.4492, kb|g.392.peg.4379, kb|g.392.peg.5368, kb|g.392.peg.768

Subsystem: Folate biosynthesis